Beta oxidation of even-chain fatty acids (peroxisomal) in Homo sapiens
Subsystem of MCF-7 (SysBioChalmers/EnzymeConstrained_humanModels), a genome-scale metabolic model of Homo sapiens. It holds 48 reactions and 6 genes.

- 12,15,18,21-tetracosatetraenoyl-CoA + 11 CoA + 11 H2O + 11 NAD+ + 7 O2 -> 12 acetyl-CoA + 11 H+ + 7 H2O2 + 11 NADH in the peroxisome. HMR 3053, no gene assigned.
- hexacosanoyl-CoA + O2 -> pmet_HMR_3057 in the peroxisome. (arm), encoded by ACOX3 or ACOX1.
- (2E)-hexacosenoyl-CoA [peroxisome] + H2O [peroxisome] + 1.52877e-07 prot_Q08426 [extracellular] -> 3-hydroxyhexacosanoyl-CoA [peroxisome]. (No1), encoded by EHHADH.
- 3-hydroxyhexacosanoyl-CoA + NAD+ -> pmet_HMR_3059 in the peroxisome. (arm), encoded by EHHADH or HSD17B4.
- 3-oxohexacosanoyl-CoA + CoA -> pmet_HMR_3060 in the peroxisome. (arm), encoded by ACAA1 or MYO5B.
- O2 + tetracosanoyl-CoA -> pmet_HMR_3062 in the peroxisome. (arm), encoded by ACOX3 or ACOX1.
- (2E)-tetracosenoyl-CoA [peroxisome] + H2O [peroxisome] + 1.52877e-07 prot_Q08426 [extracellular] -> 3-hydroxytetracosanoyl-CoA [peroxisome]. (No1), encoded by EHHADH.
- 3-hydroxytetracosanoyl-CoA + NAD+ -> pmet_HMR_3064 in the peroxisome. (arm), encoded by EHHADH or HSD17B4.
- 3-oxotetracosanoyl-CoA + CoA -> pmet_HMR_3065 in the peroxisome. (arm), encoded by ACAA1 or MYO5B.
- docosanoyl-CoA + O2 -> pmet_HMR_3066 in the peroxisome. (arm), encoded by ACOX3 or ACOX1.
- (2E)-docosenoyl-CoA [peroxisome] + H2O [peroxisome] + 1.52877e-07 prot_Q08426 [extracellular] -> 3-hydroxydocosanoyl-CoA [peroxisome]. (No1), encoded by EHHADH.
- 3-hydroxydocosanoyl-CoA + NAD+ -> pmet_HMR_3068 in the peroxisome. (arm), encoded by EHHADH or HSD17B4.
- 3-oxodocosanoyl-CoA + CoA -> pmet_HMR_3069 in the peroxisome. (arm), encoded by ACAA1 or MYO5B.
- eicosanoyl-CoA + O2 -> pmet_HMR_3070 in the peroxisome. (arm), encoded by ACOX3 or ACOX1.
- (2E)-eicosenoyl-CoA [peroxisome] + H2O [peroxisome] + 1.52877e-07 prot_Q08426 [extracellular] -> 3-hydroxyeicosanoyl-CoA [peroxisome]. (No1), encoded by EHHADH.
- 3-hydroxyeicosanoyl-CoA + NAD+ -> pmet_HMR_3072 in the peroxisome. (arm), encoded by EHHADH or HSD17B4.
- 3-oxoeicosanoyl-CoA + CoA -> pmet_HMR_3073 in the peroxisome. (arm), encoded by ACAA1 or MYO5B.
- O2 + stearoyl-CoA -> pmet_HMR_3074 in the peroxisome. (arm), encoded by ACOX3 or ACOX1.
- (2E)-octadecenoyl-CoA [peroxisome] + H2O [peroxisome] + 1.52877e-07 prot_Q08426 [extracellular] -> 3-hydroxyoctadecanoyl-CoA [peroxisome]. (No1), encoded by EHHADH.
- 3-hydroxyoctadecanoyl-CoA + NAD+ -> pmet_HMR_3076 in the peroxisome. (arm), encoded by EHHADH or HSD17B4.
- 3-oxooctadecanoyl-CoA + CoA -> pmet_HMR_3077 in the peroxisome. (arm), encoded by ACAA1 or MYO5B.
- O2 + palmitoyl-CoA -> pmet_HMR_3078 in the peroxisome. (arm), encoded by ACOX3 or ACOX1.
- (2E)-hexadecenoyl-CoA [peroxisome] + H2O [peroxisome] + 1.52877e-07 prot_Q08426 [extracellular] -> (S)-3-hydroxyhexadecanoyl-CoA [peroxisome]. (No1), encoded by EHHADH.
- (S)-3-hydroxyhexadecanoyl-CoA + NAD+ -> pmet_HMR_3080 in the peroxisome. (arm), encoded by EHHADH or HSD17B4.
- 3-oxopalmitoyl-CoA + CoA -> pmet_HMR_3081 in the peroxisome. (arm), encoded by ACAA1 or MYO5B.
- myristoyl-CoA + O2 -> pmet_HMR_3082 in the peroxisome. (arm), encoded by ACOX3 or ACOX1.
- (2E)-tetradecenoyl-CoA [peroxisome] + H2O [peroxisome] + 1.52877e-07 prot_Q08426 [extracellular] -> (S)-3-hydroxytetradecanoyl-CoA [peroxisome]. (No1), encoded by EHHADH.
- (S)-3-hydroxytetradecanoyl-CoA + NAD+ -> pmet_HMR_3084 in the peroxisome. (arm), encoded by EHHADH or HSD17B4.
- 3-oxotetradecanoyl-CoA + CoA -> pmet_HMR_3085 in the peroxisome. (arm), encoded by ACAA1 or MYO5B.
- lauroyl-CoA + O2 -> pmet_HMR_3086 in the peroxisome. (arm), encoded by ACOX3 or ACOX1.
- (2E)-dodecenoyl-CoA [peroxisome] + H2O [peroxisome] + 1.52877e-07 prot_Q08426 [extracellular] -> (S)-3-hydroxydodecanoyl-CoA [peroxisome]. (No1), encoded by EHHADH.
- (S)-3-hydroxydodecanoyl-CoA + NAD+ -> pmet_HMR_3088 in the peroxisome. (arm), encoded by EHHADH or HSD17B4.
- 3-oxododecanoyl-CoA + CoA -> pmet_HMR_3089 in the peroxisome. (arm), encoded by ACAA1 or MYO5B.
- decanoyl-CoA + O2 -> pmet_HMR_3090 in the peroxisome. (arm), encoded by ACOX3 or ACOX1.
- (2E)-decenoyl-CoA [peroxisome] + H2O [peroxisome] + 1.52877e-07 prot_Q08426 [extracellular] -> (S)-hydroxydecanoyl-CoA [peroxisome]. (No1), encoded by EHHADH.
- (S)-hydroxydecanoyl-CoA + NAD+ -> pmet_HMR_3092 in the peroxisome. (arm), encoded by EHHADH or HSD17B4.
- 3-oxodecanoyl-CoA + CoA -> pmet_HMR_3093 in the peroxisome. (arm), encoded by ACAA1 or MYO5B.
- O2 + octanoyl-CoA -> pmet_HMR_3094 in the peroxisome. (arm), encoded by ACOX3 or ACOX1.
- (2E)-octenoyl-CoA [peroxisome] + H2O [peroxisome] + 1.52877e-07 prot_Q08426 [extracellular] -> (S)-hydroxyoctanoyl-CoA [peroxisome]. (No1), encoded by EHHADH.
- (S)-hydroxyoctanoyl-CoA + NAD+ -> pmet_HMR_3096 in the peroxisome. (arm), encoded by EHHADH or HSD17B4.
- 3-oxooctanoyl-CoA + CoA -> pmet_HMR_3097 in the peroxisome. (arm), encoded by ACAA1 or MYO5B.
- hexanoyl-CoA + O2 -> pmet_HMR_3098 in the peroxisome. (arm), encoded by ACOX3 or ACOX1.
- (2E)-hexenoyl-CoA [peroxisome] + H2O [peroxisome] + 1.52877e-07 prot_Q08426 [extracellular] -> (S)-hydroxyhexanoyl-CoA [peroxisome]. (No1), encoded by EHHADH.
- (S)-hydroxyhexanoyl-CoA + NAD+ -> pmet_HMR_3100 in the peroxisome. (arm), encoded by EHHADH or HSD17B4.
- 3-oxohexanoyl-CoA + CoA -> pmet_HMR_3101 in the peroxisome. (arm), encoded by ACAA1 or MYO5B.
- butyryl-CoA + O2 -> pmet_HMR_3102 in the peroxisome. (arm), encoded by ACOX3 or ACOX1.
- crotonyl-CoA [peroxisome] + H2O [peroxisome] + 4.90167e-08 prot_Q08426 [extracellular] -> (S)-3-hydroxybutyryl-CoA [peroxisome]. (No1), encoded by EHHADH.
- (S)-3-hydroxybutyryl-CoA + NAD+ -> pmet_HMR_3104 in the peroxisome. (arm), encoded by EHHADH or HSD17B4.

Genes: ACOX3, ACOX1, EHHADH, HSD17B4, ACAA1, MYO5B